Pathway: Carbon metabolism - Helicobacter pylori oki102
KEGG pathway hpyb01200
Organism: Helicobacter pylori oki102 (Prokaryotes > Bacteria > Campylobacterota > Helicobacter)
Projected from a reference pathway through KEGG orthologs, so not all of it need apply to this organism.
Class: Pathway map

Carbon metabolism is the most basic aspect of life. This map presents an overall view of central carbon metabolism, where the number of carbons is shown for each compound denoted by a circle, excluding a cofactor (CoA, CoM, THF, or THMPT) that is replaced by an asterisk. The map contains carbon utilization pathways of glycolysis (map00010), pentose phosphate pathway (map00030), and citrate cycle (map00020), and six known carbon fixation pathways (map00710 and map00720) as well as some pathways of methane metabolism (map00680). The six carbon fixation pathways are: (1) reductive pentose phosphate cycle (Calvin cycle) in plants and cyanobacteria that perform oxygenic photosynthesis, (2) reductive citrate cycle in photosynthetic green sulfur bacteria and some chemolithoautotrophs, (3) 3-hydroxypropionate bi-cycle in photosynthetic green nonsulfur bacteria, two variants of 4-hydroxybutyrate pathways in Crenarchaeota called (4) hydroxypropionate-hydroxybutyrate cycle and (5) dicarboxylate-hydroxybutyrate cycle, and (6) reductive acetyl-CoA pathway in methanogenic bacteria.

Pentose phosphate pathway, non-oxidative phase, fructose-6P => ribose-5P (module M00007, complete in this genome):
Step 1: D-Fructose 6-phosphate + D-Glyceraldehyde 3-phosphate <=> D-Erythrose 4-phosphate + D-Xylulose 5-phosphate (R01067, EC 2.2.1.1). Catalysed by transketolase: HPOKI102_02095.
Step 2: D-Erythrose 4-phosphate + D-Fructose 6-phosphate <=> Sedoheptulose 7-phosphate + D-Glyceraldehyde 3-phosphate. Sedoheptulose 7-phosphate + D-Glyceraldehyde 3-phosphate <=> D-Erythrose 4-phosphate + D-Fructose 6-phosphate (R08575, EC 2.2.1.2). Catalysed by transaldolase: HPOKI102_07555.
Step 3: Sedoheptulose 7-phosphate + D-Glyceraldehyde 3-phosphate <=> D-Ribose 5-phosphate + D-Xylulose 5-phosphate (R01641, EC 2.2.1.1). Catalysed by transketolase: HPOKI102_02095.
Step 4: D-Xylulose 5-phosphate <=> D-Ribulose 5-phosphate. D-Ribulose 5-phosphate <=> D-Xylulose 5-phosphate (R01529, EC 5.1.3.1). Catalysed by ribulose-phosphate 3-epimerase: HPOKI102_07850.
Step 5: D-Ribulose 5-phosphate <=> D-Ribose 5-phosphate. D-Ribose 5-phosphate <=> D-Ribulose 5-phosphate (R01056, EC 5.3.1.6). Catalysed by ribose 5-phosphate isomerase B: HPOKI102_04145.

Entner-Doudoroff pathway, glucose-6P => glyceraldehyde-3P + pyruvate (module M00008, complete in this genome):
Step 1: beta-D-Glucose 6-phosphate => D-Glucono-1,5-lactone 6-phosphate. beta-D-Glucose 6-phosphate + NADP+ <=> D-Glucono-1,5-lactone 6-phosphate + NADPH + H+ (R02736, EC 1.1.1.363, 1.1.1.49). Catalysed by glucose-6-phosphate 1-dehydrogenase: HPOKI102_05780.
Step 2: D-Glucono-1,5-lactone 6-phosphate => 6-Phospho-D-gluconate. D-Glucono-1,5-lactone 6-phosphate + H2O <=> 6-Phospho-D-gluconate (R02035, EC 3.1.1.31). Catalysed by 6-phosphogluconolactonase: HPOKI102_05785.
Step 3: 6-Phospho-D-gluconate => 2-Dehydro-3-deoxy-6-phospho-D-gluconate. 6-Phospho-D-gluconate <=> 2-Dehydro-3-deoxy-6-phospho-D-gluconate + H2O (R02036, EC 4.2.1.12). Catalysed by phosphogluconate dehydratase: HPOKI102_05775.
Step 4: 2-Dehydro-3-deoxy-6-phospho-D-gluconate <=> D-Glyceraldehyde 3-phosphate + Pyruvate (R05605, EC 4.1.2.14). Catalysed by 2-dehydro-3-deoxyphosphogluconate aldolase / (4S)-4-hydroxy-2-oxoglutarate aldolase: HPOKI102_05770.

Citrate cycle, first carbon oxidation, oxaloacetate => 2-oxoglutarate (module M00010, complete in this genome):
Step 1: Oxaloacetate + Acetyl-CoA <=> Citrate. Citrate + CoA <=> Acetyl-CoA + H2O + Oxaloacetate (R00351, EC 2.3.3.1). Catalysed by citrate synthase: gltA (HPOKI102_00155).
Step 2: Citrate => Isocitrate. Citrate <=> cis-Aconitate + H2O (R01325, EC 4.2.1.3). Catalysed by aconitate hydratase 2 / 2-methylisocitrate dehydratase: HPOKI102_03145. Then: Isocitrate <=> cis-Aconitate + H2O (R01900, EC 4.2.1.3). Catalysed by aconitate hydratase 2 / 2-methylisocitrate dehydratase: HPOKI102_03145. Alternatively: Citrate <=> Isocitrate (R01324, EC 4.2.1.3). Catalysed by aconitate hydratase 2 / 2-methylisocitrate dehydratase: HPOKI102_03145.
Step 3: Isocitrate => 2-Oxoglutarate. Isocitrate + NADP+ <=> Oxalosuccinate + NADPH + H+ (R01899, EC 1.1.1.42). Catalysed by isocitrate dehydrogenase: HPOKI102_00160. Then: Oxalosuccinate <=> 2-Oxoglutarate + CO2 (R00268, EC 1.1.1.42). Catalysed by isocitrate dehydrogenase: HPOKI102_00160. Alternatively: Isocitrate + NADP+ <=> 2-Oxoglutarate + CO2 + NADPH + H+ (R00267, EC 1.1.1.42). Catalysed by isocitrate dehydrogenase: HPOKI102_00160.

Cysteine biosynthesis, serine => cysteine (module M00021, complete in this genome):
Step 1: L-Serine => O-Acetyl-L-serine. L-Serine + Acetyl-CoA <=> O-Acetyl-L-serine + CoA (R00586, EC 2.3.1.30). Catalysed by serine O-acetyltransferase: HPOKI102_06410.
Step 2: O-Acetyl-L-serine + Hydrogen sulfide => L-Cysteine. O-Acetyl-L-serine + Hydrogen sulfide <=> L-Cysteine + Acetate (R00897, EC 2.5.1.47). Catalysed by cysteine synthase: HPOKI102_00835.

Reductive pentose phosphate cycle (Calvin cycle) (module M00165, partly present):
Step 1: CO2 + D-Ribulose 1,5-bisphosphate => 3-Phospho-D-glycerate. Reaction R00024. No gene is listed for this step.
Step 2: 3-Phospho-D-glycerate <=> 3-Phospho-D-glyceroyl phosphate. ATP + 3-Phospho-D-glycerate <=> ADP + 3-Phospho-D-glyceroyl phosphate (R01512, EC 2.7.2.3). Catalysed by phosphoglycerate kinase: pgk (HPOKI102_07105).
Step 3: 3-Phospho-D-glyceroyl phosphate <=> D-Glyceraldehyde 3-phosphate. D-Glyceraldehyde 3-phosphate + Orthophosphate + NAD+ <=> 3-Phospho-D-glyceroyl phosphate + NADH + H+ (R01061, EC 1.2.1.12). Catalysed by glyceraldehyde 3-phosphate dehydrogenase (phosphorylating): HPOKI102_04815, HPOKI102_07110.
Step 4: D-Glyceraldehyde 3-phosphate <=> Glycerone phosphate (R01015, EC 5.3.1.1). Catalysed by triosephosphate isomerase (TIM): HPOKI102_01265.
Step 5: D-Glyceraldehyde 3-phosphate + Glycerone phosphate <=> D-Fructose 1,6-bisphosphate. D-Fructose 1,6-bisphosphate <=> Glycerone phosphate + D-Glyceraldehyde 3-phosphate (R01068, EC 4.1.2.13). Catalysed by fructose-bisphosphate aldolase, class II: HPOKI102_01185.
Step 6: D-Fructose 1,6-bisphosphate => D-Fructose 6-phosphate. D-Fructose 1,6-bisphosphate + H2O <=> D-Fructose 6-phosphate + Orthophosphate (R00762, EC 3.1.3.11). Catalysed by fructose-1,6-bisphosphatase I: HPOKI102_07855.
Step 7: D-Fructose 6-phosphate + D-Glyceraldehyde 3-phosphate <=> D-Erythrose 4-phosphate + D-Xylulose 5-phosphate. Reaction R01067 (HPOKI102_02095), as in step 1 of module M00007.
Step 8: D-Erythrose 4-phosphate + Glycerone phosphate => Sedoheptulose 1,7-bisphosphate. Sedoheptulose 1,7-bisphosphate <=> Glycerone phosphate + D-Erythrose 4-phosphate (R01829, EC 4.1.2.13). Catalysed by fructose-bisphosphate aldolase, class II: HPOKI102_01185.
Step 9: From the product of step 7: D-Erythrose 4-phosphate + D-Fructose 6-phosphate <=> Sedoheptulose 7-phosphate + D-Glyceraldehyde 3-phosphate. Reaction R08575 (HPOKI102_07555), as in step 2 of module M00007.
Step 10: From the product of step 8: Sedoheptulose 1,7-bisphosphate => Sedoheptulose 7-phosphate. Reaction R01845. No gene is listed for this step.
Step 11: Sedoheptulose 7-phosphate + D-Glyceraldehyde 3-phosphate <=> D-Ribose 5-phosphate + D-Xylulose 5-phosphate. Reaction R01641 (HPOKI102_02095), as in step 3 of module M00007.
Step 12: D-Ribose 5-phosphate <=> D-Ribulose 5-phosphate. Reaction R01056 (HPOKI102_04145), as in step 5 of module M00007.
Step 13: From the product of step 11: D-Xylulose 5-phosphate <=> D-Ribulose 5-phosphate. Reaction R01529 (HPOKI102_07850), as in step 4 of module M00007.
Step 14: D-Ribulose 5-phosphate => D-Ribulose 1,5-bisphosphate. Reaction R01523. No gene is listed for this step.

Pentose phosphate pathway (Pentose phosphate cycle) (module M00004, partly present):
Step 1: beta-D-Glucose 6-phosphate => D-Glucono-1,5-lactone 6-phosphate. Reaction R02736 (HPOKI102_05780), as in step 1 of module M00008. Alternatively: beta-D-Glucose 6-phosphate + NAD+ <=> D-Glucono-1,5-lactone 6-phosphate + NADH + H+ (R10907, EC 1.1.1.363). Catalysed by glucose-6-phosphate 1-dehydrogenase: HPOKI102_05780.
Step 2: D-Glucono-1,5-lactone 6-phosphate => 6-Phospho-D-gluconate. Reaction R02035 (HPOKI102_05785), as in step 2 of module M00008.
Step 3: 6-Phospho-D-gluconate => D-Ribulose 5-phosphate. Reaction R01528 or R10221. No gene is listed for this step.
Step 4: D-Ribulose 5-phosphate <=> D-Xylulose 5-phosphate. Reaction R01529 (HPOKI102_07850), as in step 4 of module M00007.
Step 5: From the product of step 3: D-Ribulose 5-phosphate <=> D-Ribose 5-phosphate. Reaction R01056 (HPOKI102_04145), as in step 5 of module M00007.
Step 6: D-Ribose 5-phosphate + D-Xylulose 5-phosphate <=> Sedoheptulose 7-phosphate + D-Glyceraldehyde 3-phosphate. Reaction R01641 (HPOKI102_02095), as in step 3 of module M00007.
Step 7: Sedoheptulose 7-phosphate + D-Glyceraldehyde 3-phosphate <=> D-Erythrose 4-phosphate + D-Fructose 6-phosphate. Reaction R08575 (HPOKI102_07555), as in step 2 of module M00007.
Step 8: D-Erythrose 4-phosphate + D-Xylulose 5-phosphate <=> D-Fructose 6-phosphate + D-Glyceraldehyde 3-phosphate. Reaction R01067 (HPOKI102_02095), as in step 1 of module M00007.
Step 9: D-Fructose 6-phosphate <=> alpha-D-Glucose 6-phosphate. alpha-D-Glucose 6-phosphate <=> D-Fructose 6-phosphate (R13199, EC 5.3.1.9). Catalysed by glucose-6-phosphate isomerase: HPOKI102_06155.
Step 10: alpha-D-Glucose 6-phosphate <=> beta-D-Glucose 6-phosphate (R02739, EC 5.3.1.9). Catalysed by glucose-6-phosphate isomerase: HPOKI102_06155.

Glycolysis (Embden-Meyerhof pathway), glucose => pyruvate (module M00001, partly present):
Step 1: alpha-D-Glucose => alpha-D-Glucose 6-phosphate. ATP + alpha-D-Glucose <=> ADP + alpha-D-Glucose 6-phosphate (R01786, EC 2.7.1.2). Catalysed by glucokinase: HPOKI102_05790.
Step 2: alpha-D-Glucose 6-phosphate <=> D-Fructose 6-phosphate. Reaction R13199 (HPOKI102_06155), as in step 9 of module M00004.
Step 3: D-Fructose 6-phosphate => D-Fructose 1,6-bisphosphate. Reaction R00756 or R05805. No gene is listed for this step.
Step 4: D-Fructose 1,6-bisphosphate <=> Glycerone phosphate + D-Glyceraldehyde 3-phosphate. Reaction R01068 (HPOKI102_01185), as in step 5 of module M00165.
Step 5: Glycerone phosphate <=> D-Glyceraldehyde 3-phosphate. Reaction R01015 (HPOKI102_01265), as in step 4 of module M00165.
Step 6: D-Glyceraldehyde 3-phosphate <=> 3-Phospho-D-glyceroyl phosphate. Reaction R01061 (HPOKI102_04815, HPOKI102_07110), as in step 3 of module M00165.
Step 7: 3-Phospho-D-glyceroyl phosphate <=> 3-Phospho-D-glycerate. Reaction R01512 (pgk), as in step 2 of module M00165.
Step 8: 3-Phospho-D-glycerate <=> 2-Phospho-D-glycerate. 2-Phospho-D-glycerate <=> 3-Phospho-D-glycerate (R01518, EC 5.4.2.12). Catalysed by 2,3-bisphosphoglycerate-independent phosphoglycerate mutase: HPOKI102_05085.
Step 9: 2-Phospho-D-glycerate <=> Phosphoenolpyruvate. 2-Phospho-D-glycerate <=> Phosphoenolpyruvate + H2O (R00658, EC 4.2.1.11). Catalysed by enolase 1/2/3: eno (HPOKI102_01070).
Step 10: Phosphoenolpyruvate => Pyruvate. Reaction R00200. No gene is listed for this step.

Citrate cycle (TCA cycle, Krebs cycle) (module M00009, partly present):
Step 1: Acetyl-CoA + Oxaloacetate <=> Citrate. Reaction R00351 (gltA), as in step 1 of module M00010.
Step 2: Citrate => Isocitrate. Reaction R01325 (HPOKI102_03145), as in step 2 of module M00010. Then: Reaction R01900 (HPOKI102_03145), as in step 2 of module M00010. Alternatively: Reaction R01324 (HPOKI102_03145), as in step 2 of module M00010.
Step 3: Isocitrate => 2-Oxoglutarate. Reaction R01899 (HPOKI102_00160), as in step 3 of module M00010. Then: Reaction R00268 (HPOKI102_00160), as in step 3 of module M00010. Alternatively: Reaction R00267 (HPOKI102_00160), as in step 3 of module M00010.
Step 4: 2-Oxoglutarate + Enzyme N6-(lipoyl)lysine => [Dihydrolipoyllysine-residue succinyltransferase] S-succinyldihydrolipoyllysine. Reaction R00621 then R03316 or R01700. No gene is listed for this step.
Step 5: [Dihydrolipoyllysine-residue succinyltransferase] S-succinyldihydrolipoyllysine => Succinyl-CoA + Enzyme N6-(dihydrolipoyl)lysine. Reaction R02570. No gene is listed for this step.
Step 6: Enzyme N6-(dihydrolipoyl)lysine => Enzyme N6-(lipoyl)lysine. Reaction R07618. No gene is listed for this step.
* Alternative to steps 4-5: 2-Oxoglutarate <=> Succinyl-CoA. 2 Reduced ferredoxin + Succinyl-CoA + CO2 + 2 H+ <=> 2 Oxidized ferredoxin + 2-Oxoglutarate + CoA (R01197, EC 1.2.7.11, 1.2.7.3). Catalysed by 2-oxoglutarate/2-oxoacid ferredoxin oxidoreductase subunit alpha: HPOKI102_04065; 2-oxoglutarate/2-oxoacid ferredoxin oxidoreductase subunit beta: HPOKI102_04060; 2-oxoglutarate ferredoxin oxidoreductase subunit delta: HPOKI102_04070; 2-oxoglutarate ferredoxin oxidoreductase subunit gamma: oorC (HPOKI102_04055).
Step 7: Succinyl-CoA <=> Succinate. Reaction R00405 or R00432 or R00727 or R10343. No gene is listed for this step.
Step 8: Succinate <=> Fumarate. Reaction R02164. No gene is listed for this step.
Step 9: Fumarate <=> (S)-Malate. (S)-Malate <=> Fumarate + H2O (R01082, EC 4.2.1.2). Catalysed by fumarate hydratase, class II: fumC (HPOKI102_07010).
Step 10: (S)-Malate => Oxaloacetate. (S)-Malate + Quinone <=> Oxaloacetate + Hydroquinone (R00361, EC 1.1.5.4). Catalysed by malate dehydrogenase (quinone): HPOKI102_00715.

Serine biosynthesis, glycerate-3P => serine (module M00020, partly present):
Step 1: 3-Phospho-D-glycerate => 3-Phosphonooxypyruvate. 3-Phospho-D-glycerate + NAD+ <=> 3-Phosphonooxypyruvate + NADH + H+ (R01513, EC 1.1.1.95). Catalysed by D-3-phosphoglycerate dehydrogenase / 2-oxoglutarate reductase: HPOKI102_05550.
Step 2: 3-Phosphonooxypyruvate => O-Phospho-L-serine. Reaction R04173. No gene is listed for this step.
Step 3: O-Phospho-L-serine => L-Serine. O-Phospho-L-serine + H2O <=> L-Serine + Orthophosphate (R00582, EC 3.1.3.3). Catalysed by phosphoserine phosphatase: HPOKI102_03750.

Further reactions:
* Acetyl-CoA => Malonyl-CoA. ATP + Acetyl-CoA + HCO3- <=> ADP + Orthophosphate + Malonyl-CoA (R00742, EC 6.4.1.2). Catalysed by acetyl-CoA carboxylase carboxyl transferase subunit alpha: HPOKI102_04225; acetyl-CoA carboxylase carboxyl transferase subunit beta: HPOKI102_04975; acetyl-CoA carboxylase biotin carboxyl carrier protein: HPOKI102_05680.
* Acetoacetyl-CoA <=> Acetyl-CoA. 2 Acetyl-CoA <=> CoA + Acetoacetyl-CoA (R00238, EC 2.3.1.9). Catalysed by acetyl-CoA C-acetyltransferase: HPOKI102_03580.
* Acetyl-CoA <=> Pyruvate. 2 Reduced ferredoxin + Acetyl-CoA + CO2 + 2 H+ <=> 2 Oxidized ferredoxin + Pyruvate + CoA (R01196, EC 1.2.7.1, 1.2.7.11). Catalysed by pyruvate ferredoxin oxidoreductase alpha subunit: porA (HPOKI102_05840); pyruvate ferredoxin oxidoreductase beta subunit: HPOKI102_05845; pyruvate ferredoxin oxidoreductase delta subunit: porD (HPOKI102_05835); pyruvate ferredoxin oxidoreductase gamma subunit: porC (HPOKI102_05830); 2-oxoglutarate/2-oxoacid ferredoxin oxidoreductase subunit alpha: HPOKI102_04065; 2-oxoglutarate/2-oxoacid ferredoxin oxidoreductase subunit beta: HPOKI102_04060.
* Pyruvate => Phosphoenolpyruvate. ATP + Pyruvate + H2O <=> AMP + Phosphoenolpyruvate + Orthophosphate (R00199, EC 2.7.9.2). Catalysed by pyruvate, water dikinase: HPOKI102_00895.
* Acetyl-CoA <=> Pyruvate. Pyruvate + CoA + Oxidized flavodoxin <=> Acetyl-CoA + CO2 + Reduced flavodoxin (R10866, EC 1.2.8.1). Catalysed by pyruvate synthase (flavodoxin) subunit A: porA; pyruvate synthase (flavodoxin) subunit B: HPOKI102_05845; pyruvate synthase (flavodoxin) subunit C: porC; pyruvate synthase (flavodoxin) subunit D: porD.
* Hydrogen peroxide => Oxygen. 2 Hydrogen peroxide <=> Oxygen + 2 H2O (R00009, EC 1.11.1.6). Catalysed by catalase: HPOKI102_02620, HPOKI102_02660.
* Glycine => L-Serine. 5,10-Methylenetetrahydrofolate + Glycine + H2O <=> Tetrahydrofolate + L-Serine (R00945, EC 2.1.2.1). Catalysed by glycine hydroxymethyltransferase: HPOKI102_01225.
* Acetate => Acetyl-CoA. ATP + Acetate + CoA <=> AMP + Diphosphate + Acetyl-CoA (R00235, EC 6.2.1.1). Catalysed by acetyl-CoA synthetase: HPOKI102_02315.
* 10-Formyltetrahydrofolate => 5,10-Methenyltetrahydrofolate. 5,10-Methenyltetrahydrofolate + H2O <=> 10-Formyltetrahydrofolate + H+ (R01655, EC 3.5.4.9). Catalysed by methylenetetrahydrofolate dehydrogenase (NADP+) / methenyltetrahydrofolate cyclohydrolase: HPOKI102_04130.
* 5,10-Methenyltetrahydrofolate => 5,10-Methylenetetrahydrofolate. 5,10-Methylenetetrahydrofolate + NADP+ <=> 5,10-Methenyltetrahydrofolate + NADPH (R01220, EC 1.5.1.5). Catalysed by methylenetetrahydrofolate dehydrogenase (NADP+) / methenyltetrahydrofolate cyclohydrolase: HPOKI102_04130.
* D-Ribose 5-phosphate <=> 5-Phospho-alpha-D-ribose 1-diphosphate. ATP + D-Ribose 5-phosphate <=> AMP + 5-Phospho-alpha-D-ribose 1-diphosphate (R01049, EC 2.7.6.1). Catalysed by ribose-phosphate pyrophosphokinase: HPOKI102_03345.
* (Z)-But-2-ene-1,2,3-tricarboxylate <=> (2S,3R)-3-Hydroxybutane-1,2,3-tricarboxylate. (2S,3R)-3-Hydroxybutane-1,2,3-tricarboxylate <=> (Z)-But-2-ene-1,2,3-tricarboxylate + H2O (R04425, EC 4.2.1.99). Catalysed by aconitate hydratase 2 / 2-methylisocitrate dehydratase: HPOKI102_03145.
* alpha-D-Glucose 6-phosphate <=> beta-D-Fructose 6-phosphate (R02740, EC 5.3.1.9). Catalysed by glucose-6-phosphate isomerase: HPOKI102_06155.
* L-Serine => Ammonia + Pyruvate. L-Serine <=> Pyruvate + Ammonia (R00220, EC 4.3.1.17). Catalysed by L-serine dehydratase: HPOKI102_00945.
* Formamide => Formate + Ammonia. Formamide + H2O <=> Formate + Ammonia (R00524, EC 3.5.1.49). Catalysed by formamidase: amiF (HPOKI102_06565).

Modules complete in this genome:
* Cysteine biosynthesis, serine => cysteine (M00021)
* Citrate cycle, first carbon oxidation, oxaloacetate => 2-oxoglutarate (M00010)
* PRPP biosynthesis, ribose-5P => PRPP (M00005)
* Pentose phosphate pathway, non-oxidative phase, fructose-6P => ribose-5P (M00007)
* Entner-Doudoroff pathway, glucose-6P => glyceraldehyde-3P + pyruvate (M00008)
* Pyruvate oxidation, pyruvate => acetyl-CoA (M00307)
